One subsystem of AGORA2 Enterococcus faecalis ATCC 6055, a genome-scale metabolic model of Enterococcus faecalis ATCC 6055, version 2.01: 16 reactions and 29 genes.

1. N-Acetylglucosamine Kinase, EC 2.7.1.59
   N-acetyl-D-glucosamine + ATP → N-acetyl-D-glucosamine 6-phosphate(2-) + ADP + H+  (cytosol)
   Rhea 17420; KEGG R01201; MetaNetX MNXR95249

2. Phosphoacetylglucosamine Mutase, EC 5.4.2.3
   N-acetyl-D-glucosamine 6-phosphate(2-) ⇌ N-Acetyl-D-glucosamine 1-phosphate  (cytosol)
   Genes: WOU_RS04855 or WP_002387505.1
   MetaNetX MNXR95250

3. UDP-N-Acetylglucosamine Diphosphorylase, EC 2.7.7.23
   N-Acetyl-D-glucosamine 1-phosphate + H+ + UTP → Diphosphate + UDP-N-acetyl-alpha-D-glucosamine(2-)  (cytosol)
   Genes: 1169311.3.98_5_4.peg
   MetaNetX MNXR105033

4. UDP-N-acetylglucosamine 2-epimerase, EC 5.1.3.14
   UDP-N-acetyl-alpha-D-glucosamine(2-) ⇌ UDP-N-acetyl-D-mannosamine  (cytosol)
   Genes: WOU_RS17195 or WP_025188780.1
   MetaNetX MNXR55976

5. beta-1,4-N-acetylmannosaminyltransferase, EC 2.4.1.187
   UDP-N-acetyl-D-mannosamine + Undecaprenyl diphospho N-acetyl-glucosamine ⇌ N-Acetyl-beta-D-mannosaminyl-1,4-N-acetyl-D- glucosaminyldiphosphoundecaprenol + H+ + UDP  (cytosol)
   MetaNetX MNXR71097

6. UDP-N-acetyl-D-glucosamine 2-epimerase (Hydrolysis), EC 3.2.1.183, 5.1.3.14, 5.1.3.7
   H2O + UDP-N-acetyl-alpha-D-glucosamine(2-) ⇌ N-acetyl-D-mannosamine + H+ + UDP  (cytosol)
   Genes: WP_025188780.1 or WOU_RS17195
   KEGG R00414; MetaNetX MNXR105025

7. N-acetylneuraminate synthase, EC 2.5.1.56, 4.1.3.19
   N-acetyl-D-mannosamine + H2O + Phosphoenolpyruvate → N-acetylneuraminate + phosphate  (cytosol)
   Genes: WP_002376004.1
   MetaNetX MNXR26433

8. N-Acetyl-D-Mannosamine Kinase, EC 2.7.1.60
   N-acetyl-D-mannosamine + ATP → N-acetyl-D-mannosamine 6-phosphate(2-) + ADP + H+  (cytosol)
   Genes: WP_002360061.1
   Rhea 25256; KEGG R02705; MetaNetX MNXR95805

9. N-Acetylneuraminate 9-Phosphate Pyruvate-Lyase (Pyruvate-Phosphorylating), EC 2.5.1.57
   N-acetyl-D-mannosamine 6-phosphate(2-) + H2O + Phosphoenolpyruvate → N-Acetylneuraminate 9-phosphate + phosphate  (cytosol)
   Genes: WP_002376004.1
   MetaNetX MNXR95288

10. N-acetylmannosamine 6-phosphate epimerase, EC 5.1.3.9
   N-acetyl-D-mannosamine 6-phosphate(2-) ⇌ N-acetyl-D-glucosamine 6-phosphate(2-)  (cytosol)
   Genes: WP_010707934.1
   MetaNetX MNXR81674

11. N-Acetylglucosamine-6-Phosphate Deacetylase, EC 3.5.1.25
   N-acetyl-D-glucosamine 6-phosphate(2-) + H2O → Acetate + D-Glucosamine 6-phosphate  (cytosol)
   Genes: WP_002357814.1 or WOU_RS10620 or WOU_RS18340 or WP_010829168.1 or WOU_RS19710 or WP_010707030.1
   Rhea 22939; KEGG R02059; MetaNetX MNXR95528

12. Glucosamine-6-Phosphate Deaminase, EC 3.5.99.6
   D-Glucosamine 6-phosphate + H2O → D-Fructose 6-phosphate + Ammonium  (cytosol)
   Genes: WOU_RS06550 or WP_010707852.1 or WOU_RS06625 or WP_002355352.1
   Rhea 12175; KEGG R00765; MetaNetX MNXR99905

13. Glutamine-Fructose-6-Phosphate Transaminase, EC 2.6.1.16
   D-Fructose 6-phosphate + L-glutamine → D-Glucosamine 6-phosphate + L-glutamate  (cytosol)
   Genes: 1169311.3.1692.peg or 1169311.3.1827.peg
   MetaNetX MNXR100107

14. UDP-N-Acetylglucosamine 4-Epimerase, EC 5.1.3.7
   UDP-N-acetyl-alpha-D-glucosamine(2-) ⇌ UDP-N-acetyl-D-galactosamine(2-)  (cytosol)
   Genes: WP_010828525.1 or WOU_RS16320 or WOU_RS06760 or WOU_RS13970 or WOU_RS09450
   MetaNetX MNXR55978

15. UDP-N-acetylglucosamine 1-carboxyvinyltransferase (EC 2.5.1.7)
   Phosphoenolpyruvate + UDP-N-acetyl-alpha-D-glucosamine(2-) ⇌ phosphate + UDP-N-acetyl-3-O-(1-carboxyvinyl)-D-glucosamine  (cytosol)
   Genes: WOU_RS15480 or WP_002357969.1 or WP_002356562.1 or WOU_RS09930
   MetaNetX MNXR55980

16. UDPglucosamine 4-epimerase
   UDP-glucosamine ⇌ UDP-galactosamine  (cytosol)
   Genes: WOU_RS06760 or WOU_RS13970 or WOU_RS09450 or WOU_RS16320 or WP_010828525.1

Subsystem: Aminosugar metabolism